Valine, leucine and isoleucine degradation in Gardnerella vaginalis JCP7672
Subsystem of 1261060.4 (emmamglass/bacterialvaginosis_interactions), a genome-scale metabolic model of Gardnerella vaginalis JCP7672. It holds 4 reactions and 3 genes.
The model file names no subsystems; reactions are grouped by the subsystem or pathway that their identifiers have in BiGG, VMH, KEGG or MetaCyc, so a group may be only a fragment of its pathway.
Gene identifiers with a prefix, such as gvg:HMPREF0421_21230, appear to be sequence matches in KEGG and can belong to other species.

1. Propionyl-Coa Carboxylase, EC 6.4.1.3
   Propionyl-CoA + ATP + H2CO3 → D-methylmalonyl-CoA + ADP + Phosphate + H+  (cytosol)
   Genes: gvg:HMPREF0421_21230 or gvh:HMPREF9231_0304

2. Valine Transaminase, EC 2.6.1.42, 2.6.1.6
   2-Oxoglutarate + L-Valine ⇌ L-Glutamate + 3-Methyl-2-oxobutanoate  (cytosol)
   Genes: gvg:HMPREF0421_20722

3. Isoleucine Transaminase, EC 2.6.1.42
   L-Isoleucine + 2-Oxoglutarate ⇌ 3MOP + L-Glutamate  (cytosol)
   Genes: gvg:HMPREF0421_20722

4. BRANCHED-CHAINAMINOTRANSFERLEU-RXN, EC 2.6.1.42, 2.6.1.6, 2.6.1.67
   L-Leucine + 2-Oxoglutarate ⇌ 4MOP + L-Glutamate  (cytosol)
   Genes: gvg:HMPREF0421_20722

Genes: gvg:HMPREF0421_21230, gvh:HMPREF9231_0304, gvg:HMPREF0421_20722